Path2Models BMID000000141275: Inositol phosphate metabolism
Organism: Mycoplasma penetrans (strain HF-2)
1 reaction and 3 genes.
The model assigns no subsystems; reactions are grouped by the KEGG pathway of their KEGG reaction, so a group may be only a fragment of its pathway. Arrows are two-way because the pipeline did not curate directions.

- glycerone phosphate <-> D-glyceraldehyde 3-phosphate in the intracellular. D-glyceraldehyde-3-phosphate aldose-ketose-isomerase (EC 5.3.1.1), encoded by MYPE3730 or MetaCyc_GJBP_21_MONOMER or MetaCyc_GJBP_397_MONOMER.